lane121s003984_bin.1.p (franciscozorrilla/soil_auxo): Transport, Inner Membrane (part 2 of 2)
Organism: an organism or community that the file does not name
156 reactions and 69 genes.
The model file names no subsystems; reactions are grouped by the subsystem or pathway that their identifiers have in BiGG, VMH, KEGG or MetaCyc, so a group may be only a fragment of its pathway.

reaction | equation | compartment | EC | gene rule | PMID
MSO3abcpp: Methanesulfonate transport via ABC system (periplasm) | ATP [cytosol] + H2O [cytosol] + Methanesulfonate [periplasm] -> ADP [cytosol] + H+ [cytosol] + Methanesulfonate [cytosol] + Phosphate [cytosol] | several | - | NODE_2_length_907216_cov_128_925318_101 | -
NI2t4pp: Nickel transport out via antiport (periplasm) | H+ [periplasm] + Potassium [periplasm] + Nickel [cytosol] -> H+ [cytosol] + Potassium [cytosol] + Nickel [periplasm] | several | - | (NODE_3_length_615746_cov_127_776232_163 and NODE_6_length_392384_cov_126_865213_65) or (NODE_2_length_907216_cov_128_925318_481 and NODE_3_length_615746_cov_127_776232_163 and NODE_6_length_392384_cov_126_865213_65) or (NODE_4_length_485317_cov_127_799167_359 and NODE_4_length_485317_cov_127_799167_360 and NODE_4_length_485317_cov_127_799167_361) or (NODE_2_length_907216_cov_128_925318_481 and NODE_4_length_485317_cov_127_799167_359 and NODE_4_length_485317_cov_127_799167_360 and NODE_4_length_485317_cov_127_799167_361) | -
OAAt2_2pp: Oxaloacetate transport via proton symport 2 H  periplasm | 2 H+ [periplasm] + Oxaloacetate [periplasm] -> 2 H+ [cytosol] + Oxaloacetate [cytosol] | several | - | NODE_1_length_1100848_cov_125_482903_703 | -
OROTt2_2pp: Orotate transport via proton symport (2 H) (periplasm) | 2 H+ [periplasm] + Orotate [periplasm] -> 2 H+ [cytosol] + Orotate [cytosol] | several | - | NODE_1_length_1100848_cov_125_482903_703 | -
PA120abcpp: Phosphatidate transport via ABC system (n-C12:0, periplasm) | ATP [cytosol] + H2O [cytosol] + 1,2-didodecanoyl-sn-glycerol 3-phosphate [cytosol] -> ADP [cytosol] + H+ [cytosol] + 1,2-didodecanoyl-sn-glycerol 3-phosphate [periplasm] + Phosphate [cytosol] | several | - | NODE_1_length_1100848_cov_125_482903_442 or NODE_7_length_375619_cov_125_741824_257 | -
PA140abcpp: Phosphatidate transport via ABC system (n-C14:0, periplasm) | ATP [cytosol] + H2O [cytosol] + 1,2-ditetradecanoyl-sn-glycerol 3-phosphate [cytosol] -> ADP [cytosol] + H+ [cytosol] + 1,2-ditetradecanoyl-sn-glycerol 3-phosphate [periplasm] + Phosphate [cytosol] | several | - | NODE_1_length_1100848_cov_125_482903_442 or NODE_7_length_375619_cov_125_741824_257 | -
PA141abcpp: Phosphatidate transport via ABC system (n-C14:1, periplasm) | ATP [cytosol] + H2O [cytosol] + 1,2-ditetradec-7-enoyl-sn-glycerol 3-phosphate [cytosol] -> ADP [cytosol] + H+ [cytosol] + 1,2-ditetradec-7-enoyl-sn-glycerol 3-phosphate [periplasm] + Phosphate [cytosol] | several | - | NODE_1_length_1100848_cov_125_482903_442 or NODE_7_length_375619_cov_125_741824_257 | -
PA160abcpp: Phosphatidate transport via ABC system (n-C16:0, periplasm) | ATP [cytosol] + H2O [cytosol] + 1,2-dihexadecanoyl-sn-glycerol 3-phosphate [cytosol] -> ADP [cytosol] + H+ [cytosol] + 1,2-dihexadecanoyl-sn-glycerol 3-phosphate [periplasm] + Phosphate [cytosol] | several | - | NODE_1_length_1100848_cov_125_482903_442 or NODE_7_length_375619_cov_125_741824_257 | -
PA161abcpp: Phosphatidate transport via ABC system (n-C16:1, periplasm) | ATP [cytosol] + H2O [cytosol] + 1,2-dihexadec-9-enoyl-sn-glycerol 3-phosphate [cytosol] -> ADP [cytosol] + H+ [cytosol] + 1,2-dihexadec-9-enoyl-sn-glycerol 3-phosphate [periplasm] + Phosphate [cytosol] | several | - | NODE_1_length_1100848_cov_125_482903_442 or NODE_7_length_375619_cov_125_741824_257 | -
PA180abcpp: Phosphatidate transport via ABC system (n-C18:0, periplasm) | ATP [cytosol] + H2O [cytosol] + 1,2-dioctadecanoyl-sn-glycerol 3-phosphate [cytosol] -> ADP [cytosol] + H+ [cytosol] + 1,2-dioctadecanoyl-sn-glycerol 3-phosphate [periplasm] + Phosphate [cytosol] | several | - | NODE_1_length_1100848_cov_125_482903_442 or NODE_7_length_375619_cov_125_741824_257 | -
PA181abcpp: Phosphatidate transport via ABC system (n-C18:1, periplasm) | ATP [cytosol] + H2O [cytosol] + 1,2-dioctadec-11-enoyl-sn-glycerol 3-phosphate [cytosol] -> ADP [cytosol] + H+ [cytosol] + 1,2-dioctadec-11-enoyl-sn-glycerol 3-phosphate [periplasm] + Phosphate [cytosol] | several | - | NODE_1_length_1100848_cov_125_482903_442 or NODE_7_length_375619_cov_125_741824_257 | -
PE120abcpp: Phosphatidylethanolamine transport via ABC system (n-C12:0, periplasm) | ATP [cytosol] + H2O [cytosol] + Phosphatidylethanolamine (didodecanoyl, n-C12:0) [cytosol] -> ADP [cytosol] + H+ [cytosol] + Phosphatidylethanolamine (didodecanoyl, n-C12:0) [periplasm] + Phosphate [cytosol] | several | - | NODE_1_length_1100848_cov_125_482903_442 or NODE_7_length_375619_cov_125_741824_257 | -
PE140abcpp: Phosphatidylethanolamine transport via ABC system (n-C14:0, periplasm) | ATP [cytosol] + H2O [cytosol] + Phosphatidylethanolamine (ditetradecanoyl, n-C14:0) [cytosol] -> ADP [cytosol] + H+ [cytosol] + Phosphatidylethanolamine (ditetradecanoyl, n-C14:0) [periplasm] + Phosphate [cytosol] | several | - | NODE_1_length_1100848_cov_125_482903_442 or NODE_7_length_375619_cov_125_741824_257 | -
PE141abcpp: Phosphatidylethanolamine transport via ABC system (n-C14:1, periplasm) | ATP [cytosol] + H2O [cytosol] + Phosphatidylethanolamine (ditetradec-7-enoyl, n-C14:1) [cytosol] -> ADP [cytosol] + H+ [cytosol] + Phosphatidylethanolamine (ditetradec-7-enoyl, n-C14:1) [periplasm] + Phosphate [cytosol] | several | - | NODE_1_length_1100848_cov_125_482903_442 or NODE_7_length_375619_cov_125_741824_257 | -
PE160abcpp: Phosphatidylethanolamine transport via ABC system (n-C16:0, periplasm) | ATP [cytosol] + H2O [cytosol] + Phosphatidylethanolamine (dihexadecanoyl, n-C16:0) [cytosol] -> ADP [cytosol] + H+ [cytosol] + Phosphatidylethanolamine (dihexadecanoyl, n-C16:0) [periplasm] + Phosphate [cytosol] | several | - | NODE_1_length_1100848_cov_125_482903_442 or NODE_7_length_375619_cov_125_741824_257 | -
PE161abcpp: Phosphatidylethanolamine transport via ABC system (n-C16:1, periplasm) | ATP [cytosol] + H2O [cytosol] + Phosphatidylethanolamine (dihexadec-9enoyl, n-C16:1) [cytosol] -> ADP [cytosol] + H+ [cytosol] + Phosphatidylethanolamine (dihexadec-9enoyl, n-C16:1) [periplasm] + Phosphate [cytosol] | several | - | NODE_1_length_1100848_cov_125_482903_442 or NODE_7_length_375619_cov_125_741824_257 | -
PE180abcpp: Phosphatidylethanolamine transport via ABC system (n-C18:0, periplasm) | ATP [cytosol] + H2O [cytosol] + Phosphatidylethanolamine (dioctadecanoyl, n-C18:0) [cytosol] -> ADP [cytosol] + H+ [cytosol] + Phosphatidylethanolamine (dioctadecanoyl, n-C18:0) [periplasm] + Phosphate [cytosol] | several | - | NODE_1_length_1100848_cov_125_482903_442 or NODE_7_length_375619_cov_125_741824_257 | -
PE181abcpp: Phosphatidylethanolamine transport via ABC system (n-C18:1, periplasm) | ATP [cytosol] + H2O [cytosol] + Phosphatidylethanolamine (dioctadec-11-enoyl, n-C18:1) [cytosol] -> ADP [cytosol] + H+ [cytosol] + Phosphatidylethanolamine (dioctadec-11-enoyl, n-C18:1) [periplasm] + Phosphate [cytosol] | several | - | NODE_1_length_1100848_cov_125_482903_442 or NODE_7_length_375619_cov_125_741824_257 | -
PG120abcpp: Phosphatidylglycerol transport via ABC system (n-C12:0, periplasm) | ATP [cytosol] + H2O [cytosol] + Phosphatidylglycerol (didodecanoyl, n-C12:0) [cytosol] -> ADP [cytosol] + H+ [cytosol] + Phosphatidylglycerol (didodecanoyl, n-C12:0) [periplasm] + Phosphate [cytosol] | several | - | NODE_1_length_1100848_cov_125_482903_442 or NODE_7_length_375619_cov_125_741824_257 | -
PG140abcpp: Phosphatidylglycerol transport via ABC system (n-C14:0, periplasm) | ATP [cytosol] + H2O [cytosol] + Phosphatidylglycerol (ditetradecanoyl, n-C14:0) [cytosol] -> ADP [cytosol] + H+ [cytosol] + Phosphatidylglycerol (ditetradecanoyl, n-C14:0) [periplasm] + Phosphate [cytosol] | several | - | NODE_1_length_1100848_cov_125_482903_442 or NODE_7_length_375619_cov_125_741824_257 | -
PG141abcpp: Phosphatidylglycerol transport via ABC system (n-C14:1, periplasm) | ATP [cytosol] + H2O [cytosol] + Phosphatidylglycerol (ditetradec-7-enoyl, n-C14:1) [cytosol] -> ADP [cytosol] + H+ [cytosol] + Phosphatidylglycerol (ditetradec-7-enoyl, n-C14:1) [periplasm] + Phosphate [cytosol] | several | - | NODE_1_length_1100848_cov_125_482903_442 or NODE_7_length_375619_cov_125_741824_257 | -
PG160abcpp: Phosphatidylglycerol transport via ABC system (n-C16:0, periplasm) | ATP [cytosol] + H2O [cytosol] + Phosphatidylglycerol (dihexadecanoyl, n-C16:0) [cytosol] -> ADP [cytosol] + H+ [cytosol] + Phosphatidylglycerol (dihexadecanoyl, n-C16:0) [periplasm] + Phosphate [cytosol] | several | - | NODE_1_length_1100848_cov_125_482903_442 or NODE_7_length_375619_cov_125_741824_257 | -
PG161abcpp: Phosphatidylglycerol transport via ABC system (n-C16:1, periplasm) | ATP [cytosol] + H2O [cytosol] + Phosphatidylglycerol (dihexadec-9-enoyl, n-C16:1) [cytosol] -> ADP [cytosol] + H+ [cytosol] + Phosphatidylglycerol (dihexadec-9-enoyl, n-C16:1) [periplasm] + Phosphate [cytosol] | several | - | NODE_1_length_1100848_cov_125_482903_442 or NODE_7_length_375619_cov_125_741824_257 | -
PG180abcpp: Phosphatidylglycerol transport via ABC system (n-C18:0, periplasm) | ATP [cytosol] + H2O [cytosol] + Phosphatidylglycerol (dioctadecanoyl, n-C18:0) [cytosol] -> ADP [cytosol] + H+ [cytosol] + Phosphatidylglycerol (dioctadecanoyl, n-C18:0) [periplasm] + Phosphate [cytosol] | several | - | NODE_1_length_1100848_cov_125_482903_442 or NODE_7_length_375619_cov_125_741824_257 | -
PG181abcpp: Phosphatidylglycerol transport via ABC system (n-C18:1, periplasm) | ATP [cytosol] + H2O [cytosol] + Phosphatidylglycerol (dioctadec-11-enoyl, n-C18:1) [cytosol] -> ADP [cytosol] + H+ [cytosol] + Phosphatidylglycerol (dioctadec-11-enoyl, n-C18:1) [periplasm] + Phosphate [cytosol] | several | - | NODE_1_length_1100848_cov_125_482903_442 or NODE_7_length_375619_cov_125_741824_257 | -
PGP120abcpp: Phosphatidylglycerophosphate transport via ABC system (n-C12:0, periplasm) | ATP [cytosol] + H2O [cytosol] + Phosphatidylglycerophosphate (didodecanoyl, n-C12:0) [cytosol] -> ADP [cytosol] + H+ [cytosol] + Phosphatidylglycerophosphate (didodecanoyl, n-C12:0) [periplasm] + Phosphate [cytosol] | several | - | NODE_1_length_1100848_cov_125_482903_442 or NODE_7_length_375619_cov_125_741824_257 | -
PGP140abcpp: Phosphatidylglycerophosphate transport via ABC system (n-C14:0, periplasm) | ATP [cytosol] + H2O [cytosol] + Phosphatidylglycerophosphate (ditetradecanoyl, n-C14:0) [cytosol] -> ADP [cytosol] + H+ [cytosol] + Phosphatidylglycerophosphate (ditetradecanoyl, n-C14:0) [periplasm] + Phosphate [cytosol] | several | - | NODE_1_length_1100848_cov_125_482903_442 or NODE_7_length_375619_cov_125_741824_257 | -
PGP141abcpp: Phosphatidylglycerophosphate transport via ABC system (n-C14:1, periplasm) | ATP [cytosol] + H2O [cytosol] + Phosphatidylglycerophosphate (ditetradec-7-enoyl, n-C14:1) [cytosol] -> ADP [cytosol] + H+ [cytosol] + Phosphatidylglycerophosphate (ditetradec-7-enoyl, n-C14:1) [periplasm] + Phosphate [cytosol] | several | - | NODE_1_length_1100848_cov_125_482903_442 or NODE_7_length_375619_cov_125_741824_257 | -
PGP160abcpp: Phosphatidylglycerophosphate transport via ABC system (n-C16:0, periplasm) | ATP [cytosol] + H2O [cytosol] + Phosphatidylglycerophosphate (dihexadecanoyl, n-C16:0) [cytosol] -> ADP [cytosol] + H+ [cytosol] + Phosphatidylglycerophosphate (dihexadecanoyl, n-C16:0) [periplasm] + Phosphate [cytosol] | several | - | NODE_1_length_1100848_cov_125_482903_442 or NODE_7_length_375619_cov_125_741824_257 | -
PGP161abcpp: Phosphatidylglycerophosphate transport via ABC system (n-C16:1, periplasm) | ATP [cytosol] + H2O [cytosol] + Phosphatidylglycerophosphate (dihexadec-9-enoyl, n-C16:1) [cytosol] -> ADP [cytosol] + H+ [cytosol] + Phosphatidylglycerophosphate (dihexadec-9-enoyl, n-C16:1) [periplasm] + Phosphate [cytosol] | several | - | NODE_1_length_1100848_cov_125_482903_442 or NODE_7_length_375619_cov_125_741824_257 | -
PGP180abcpp: Phosphatidylglycerophosphate transport via ABC system (n-C18:0, periplasm) | ATP [cytosol] + H2O [cytosol] + Phosphatidylglycerophosphate (dioctadecanoyl, n-C18:0) [cytosol] -> ADP [cytosol] + H+ [cytosol] + Phosphatidylglycerophosphate (dioctadecanoyl, n-C18:0) [periplasm] + Phosphate [cytosol] | several | - | NODE_1_length_1100848_cov_125_482903_442 or NODE_7_length_375619_cov_125_741824_257 | -
PGP181abcpp: Phosphatidylglycerophosphate transport via ABC system (n-C18:1, periplasm) | ATP [cytosol] + H2O [cytosol] + Phosphatidylglycerophosphate (dioctadec-11-enoyl, n-C18:1) [cytosol] -> ADP [cytosol] + H+ [cytosol] + Phosphatidylglycerophosphate (dioctadec-11-enoyl, n-C18:1) [periplasm] + Phosphate [cytosol] | several | - | NODE_1_length_1100848_cov_125_482903_442 or NODE_7_length_375619_cov_125_741824_257 | -
PHEMEabcpp: Protoheme transport via ABC system (periplasm) | ATP [cytosol] + H2O [cytosol] + Protoheme [cytosol] -> ADP [cytosol] + H+ [cytosol] + Protoheme [periplasm] + Phosphate [cytosol] | several | 3.6.3.41 | (NODE_7_length_375619_cov_125_741824_350 and NODE_7_length_375619_cov_125_741824_352 and NODE_7_length_375619_cov_125_741824_354) or (NODE_7_length_375619_cov_125_741824_352 and NODE_7_length_375619_cov_125_741824_353 and NODE_7_length_375619_cov_125_741824_354) | -
PPA_1pp: Inorganic diphosphatase (one proton translocation) (periplasm) | H2O [cytosol] + Diphosphate [cytosol] -> H+ [periplasm] + 2 Phosphate [cytosol] | several | 3.6.1.1 | NODE_12_length_25819_cov_123_708453_17 | -
PPAt4pp: Na+/Propionate symporter (periplasm) | Sodium [periplasm] + Propionate (n-C3:0) [periplasm] -> Sodium [cytosol] + Propionate (n-C3:0) [cytosol] | several | - | - | -
PROGLYabcpp: L-Prolinylglycine (Pro-Gly) transport via ABC system (periplasm) | ATP [cytosol] + H2O [cytosol] + L-Prolinylglycine [periplasm] -> ADP [cytosol] + H+ [cytosol] + Phosphate [cytosol] + L-Prolinylglycine [cytosol] | several | - | - | -
PROt2rpp: L-proline reversible transport via proton symport (periplasm) | H+ [periplasm] + L-Proline [periplasm] -> H+ [cytosol] + L-Proline [cytosol] | several | - | NODE_1_length_1100848_cov_125_482903_661 or NODE_5_length_455324_cov_128_753494_137 | -
PTRCabcpp: Putrescine transport via ABC system (periplasm) | ATP [cytosol] + H2O [cytosol] + Putrescine [periplasm] -> ADP [cytosol] + H+ [cytosol] + Phosphate [cytosol] + Putrescine [cytosol] | several | 3.6.3.31 | NODE_10_length_95459_cov_124_621459_35 or NODE_2_length_907216_cov_128_925318_609 | -
PYRt4pp: Pyruvate transport via sodium symport | Sodium [periplasm] + Pyruvate [periplasm] -> Sodium [cytosol] + Pyruvate [cytosol] | several | - | - | -
RIBabcpp: D-ribose transport via ABC system (periplasm) | ATP [cytosol] + H2O [cytosol] + D-Ribose [periplasm] -> ADP [cytosol] + H+ [cytosol] + Phosphate [cytosol] + D-Ribose [cytosol] | several | 3.6.3.17 | NODE_5_length_455324_cov_128_753494_220 or NODE_6_length_392384_cov_126_865213_148 or (NODE_5_length_455324_cov_128_753494_221 and NODE_5_length_455324_cov_128_753494_97) or (NODE_5_length_455324_cov_128_753494_97 and NODE_5_length_455324_cov_128_753494_99) | -
SALCHS4abcpp: Salmochelin S4 transport via ABC system periplasm | ATP [cytosol] + H2O [cytosol] + Salmochelin-S4 [cytosol] -> ADP [cytosol] + H+ [cytosol] + Phosphate [cytosol] + Salmochelin-S4 [periplasm] | several | - | - | -
SO3abcpp: Sulfite transport via ABC system (periplasm) | ATP [cytosol] + H2O [cytosol] + Sulfite [periplasm] -> ADP [cytosol] + H+ [cytosol] + Phosphate [cytosol] + Sulfite [cytosol] | several | - | NODE_1_length_1100848_cov_125_482903_316 and NODE_1_length_1100848_cov_125_482903_317 and NODE_1_length_1100848_cov_125_482903_318 and NODE_1_length_1100848_cov_125_482903_319 | -
SULFACabcpp: Sulfoacetate transport via ABC system (periplasm) | ATP [cytosol] + H2O [cytosol] + Sulfoacetate [periplasm] -> ADP [cytosol] + H+ [cytosol] + Phosphate [cytosol] + Sulfoacetate [cytosol] | several | - | NODE_2_length_907216_cov_128_925318_101 | -
VALabcpp: L-valine transport via ABC system (periplasm) | ATP [cytosol] + H2O [cytosol] + L-Valine [periplasm] -> ADP [cytosol] + H+ [cytosol] + Phosphate [cytosol] + L-Valine [cytosol] | several | - | NODE_6_length_392384_cov_126_865213_60 | -
XYLabcpp: D-xylose transport via ABC system (periplasm) | ATP [cytosol] + H2O [cytosol] + D-Xylose [periplasm] -> ADP [cytosol] + H+ [cytosol] + Phosphate [cytosol] + D-Xylose [cytosol] | several | - | NODE_1_length_1100848_cov_125_482903_678 and NODE_1_length_1100848_cov_125_482903_679 and NODE_1_length_1100848_cov_125_482903_680 | -
XYLt2pp: D-xylose transport in via proton symport (periplasm) | H+ [periplasm] + D-Xylose [periplasm] -> H+ [cytosol] + D-Xylose [cytosol] | several | - | NODE_6_length_392384_cov_126_865213_346 | -
ZN2t4pp: Zinc transport out via antiport (periplasm) | H+ [periplasm] + Potassium [periplasm] + Zinc [cytosol] -> H+ [cytosol] + Potassium [cytosol] + Zinc [periplasm] | several | - | (NODE_3_length_615746_cov_127_776232_163 and NODE_6_length_392384_cov_126_865213_65) or (NODE_2_length_907216_cov_128_925318_481 and NODE_3_length_615746_cov_127_776232_163 and NODE_6_length_392384_cov_126_865213_65) or (NODE_4_length_485317_cov_127_799167_359 and NODE_4_length_485317_cov_127_799167_360 and NODE_4_length_485317_cov_127_799167_361) or (NODE_2_length_907216_cov_128_925318_481 and NODE_4_length_485317_cov_127_799167_359 and NODE_4_length_485317_cov_127_799167_360 and NODE_4_length_485317_cov_127_799167_361) | -
ARBabcpp: L-arabinose transport via ABC system (periplasm) | L-Arabinose [periplasm] + ATP [cytosol] + H2O [cytosol] -> ADP [cytosol] + L-Arabinose [cytosol] + H+ [cytosol] + Phosphate [cytosol] | several | 3.6.3.17 | NODE_2_length_907216_cov_128_925318_655 and NODE_2_length_907216_cov_128_925318_656 and NODE_2_length_907216_cov_128_925318_657 | -
ARBt3ipp: L-arabinose transport via proton antiport (periplasm) | L-Arabinose [cytosol] + H+ [periplasm] -> L-Arabinose [periplasm] + H+ [cytosol] | several | - | NODE_6_length_392384_cov_126_865213_158 | -
CHLabcpp: Choline transport via ABC system (periplasm) | ATP [cytosol] + Choline [periplasm] + H2O [cytosol] -> ADP [cytosol] + Choline [cytosol] + H+ [cytosol] + Phosphate [cytosol] | several | - | (NODE_1_length_1100848_cov_125_482903_736 and NODE_1_length_1100848_cov_125_482903_737 and NODE_1_length_1100848_cov_125_482903_738) or (NODE_1_length_1100848_cov_125_482903_735 and NODE_1_length_1100848_cov_125_482903_736 and NODE_1_length_1100848_cov_125_482903_737 and NODE_1_length_1100848_cov_125_482903_738) | -
CHLt3pp: Choline transport via proton antiport (periplasm) | Choline [cytosol] + H+ [periplasm] -> Choline [periplasm] + H+ [cytosol] | several | - | - | -
DARBabcpp: D-arabinose transport via ABC system (periplasm) | D Arabinose [periplasm] + ATP [cytosol] + H2O [cytosol] -> ADP [cytosol] + D Arabinose [cytosol] + H+ [cytosol] + Phosphate [cytosol] | several | - | NODE_2_length_907216_cov_128_925318_655 and NODE_2_length_907216_cov_128_925318_656 and NODE_2_length_907216_cov_128_925318_657 | -
DARBt3ipp: D-arabinose transport via proton antiport (periplasm) | D Arabinose [cytosol] + H+ [periplasm] -> D Arabinose [periplasm] + H+ [cytosol] | several | - | NODE_6_length_392384_cov_126_865213_158 | -
FE2Gabcpp: Iron (II) transport via ABC system (GTP) (periplasm) | Fe2+ [periplasm] + GTP [cytosol] + H2O [cytosol] -> Fe2+ [cytosol] + GDP [cytosol] + H+ [cytosol] + Phosphate [cytosol] | several | - | NODE_2_length_907216_cov_128_925318_14 | -
FE2t4pp: Iron(II) transport out via antiport (periplasm) | Fe2+ [cytosol] + H+ [periplasm] + Potassium [periplasm] -> Fe2+ [periplasm] + H+ [cytosol] + Potassium [cytosol] | several | - | (NODE_3_length_615746_cov_127_776232_163 and NODE_6_length_392384_cov_126_865213_65) or (NODE_2_length_907216_cov_128_925318_481 and NODE_3_length_615746_cov_127_776232_163 and NODE_6_length_392384_cov_126_865213_65) or (NODE_4_length_485317_cov_127_799167_359 and NODE_4_length_485317_cov_127_799167_360 and NODE_4_length_485317_cov_127_799167_361) or (NODE_2_length_907216_cov_128_925318_481 and NODE_4_length_485317_cov_127_799167_359 and NODE_4_length_485317_cov_127_799167_360 and NODE_4_length_485317_cov_127_799167_361) | -
GLYBabcpp: Glycine betaine transport via ABC system (periplasm) | ATP [cytosol] + Glycine betaine [periplasm] + H2O [cytosol] -> ADP [cytosol] + Glycine betaine [cytosol] + H+ [cytosol] + Phosphate [cytosol] | several | - | NODE_1_length_1100848_cov_125_482903_737 or (NODE_1_length_1100848_cov_125_482903_736 and NODE_1_length_1100848_cov_125_482903_737 and NODE_1_length_1100848_cov_125_482903_738) or (NODE_1_length_1100848_cov_125_482903_735 and NODE_1_length_1100848_cov_125_482903_736 and NODE_1_length_1100848_cov_125_482903_737 and NODE_1_length_1100848_cov_125_482903_738) | -
GLYBt3pp: Glycine betaine transport via proton antiport (periplasm) | Glycine betaine [cytosol] + H+ [periplasm] -> Glycine betaine [periplasm] + H+ [cytosol] | several | - | - | -
HOMt2pp: L-homoserineserine efflux via proton symport | H+ [periplasm] + L-Homoserine [cytosol] -> H+ [cytosol] + L-Homoserine [periplasm] | several | - | NODE_1_length_1100848_cov_125_482903_784 | -
HOMtpp: L homoserine via proton symport | H+ [periplasm] + L-Homoserine [periplasm] -> H+ [cytosol] + L-Homoserine [cytosol] | several | - | - | -
MALt2_2pp: Malate transport via proton symport (2 H) (periplasm) | 2 H+ [periplasm] + L-Malate [periplasm] -> 2 H+ [cytosol] + L-Malate [cytosol] | several | - | NODE_1_length_1100848_cov_125_482903_703 | -
MALt3pp: L-malate transport out via proton antiport (periplasm) | H+ [periplasm] + L-Malate [cytosol] -> H+ [cytosol] + L-Malate [periplasm] | several | - | - | -
MELIBt2pp: Melibiose transport in via symport (periplasm) | H+ [periplasm] + Melibiose [periplasm] -> H+ [cytosol] + Melibiose [cytosol] | several | - | - | -
MELIBt3ipp: Melibiose transport in via antiport (periplasm) | H+ [periplasm] + Melibiose [cytosol] -> H+ [cytosol] + Melibiose [periplasm] | several | - | NODE_6_length_392384_cov_126_865213_158 | -
SPMDabcpp: Spermidine transport via ABC system (periplasm) | ATP [cytosol] + H2O [cytosol] + Spermidine [periplasm] -> ADP [cytosol] + H+ [cytosol] + Phosphate [cytosol] + Spermidine [cytosol] | several | 3.6.3.31 | NODE_10_length_95459_cov_124_621459_35 or NODE_2_length_907216_cov_128_925318_609 | -
SPMDt3pp: Spermidine transport out via proton antiport (periplasm) | H+ [periplasm] + Spermidine [cytosol] -> H+ [cytosol] + Spermidine [periplasm] | several | - | NODE_2_length_907216_cov_128_925318_567 | -
THRt2pp: L-threonine efflux transport via proton antiport (periplasm) | H+ [periplasm] + L-Threonine [cytosol] -> H+ [cytosol] + L-Threonine [periplasm] | several | - | NODE_1_length_1100848_cov_125_482903_784 or NODE_6_length_392384_cov_126_865213_119 | -
THRt4pp: L-threonine  via sodium symport (periplasm) | Sodium [periplasm] + L-Threonine [periplasm] -> Sodium [cytosol] + L-Threonine [cytosol] | several | - | - | -